Terpenoid backbone biosynthesis in Staphylococcus condimenti
Subsystem of 70255.0 (lanl/friendlyNets), a genome-scale metabolic model of Staphylococcus condimenti. It holds 10 reactions and 8 genes.
The model file names no subsystems; reactions are grouped by the subsystem or pathway that their identifiers have in BiGG, VMH, KEGG or MetaCyc, so a group may be only a fragment of its pathway.

1. (R)-Mevalonate:NADP+ oxidoreductase (CoA acylating), EC 1.1.1.34
   2 NADPH + 2 H+ + HMG-CoA -> Mevalonic acid + 2 NADP + CoA  (cytosol)
   Genes: EL167_RS02910 [WP_047131523.1]

2. ATP:(R)-mevalonate 5-phosphotransferase, EC 2.7.1.36
   ATP + Mevalonic acid -> 5-phosphomevalonate + ADP + H+  (cytosol)
   Genes: mvk [WP_047131376.1]

3. ATP:(R)-5-phosphomevalonate phosphotransferase, EC 2.7.4.2
   ATP + H+ + 5-phosphomevalonate -> ADP + 5-diphosphomevalonate  (cytosol)
   Genes: EL167_RS11370 [WP_047131374.1]

4. ATP:(R)-5-diphosphomevalonate carboxy-lyase (adding ATP; isopentenyl-diphosphate-forming), EC 4.1.1.33
   5-diphosphomevalonate + ATP -> ADP + Phosphate + CO2 + Isopentenyldiphosphate  (cytosol)
   Genes: mvaD [WP_047131375.1]

5. Isopentenyl-diphosphate delta3-delta2-isomerase, EC 5.3.3.2
   Isopentenyldiphosphate <-> DMAPP  (cytosol)
   Genes: fni [WP_047131635.1]

6. Dimethylallyl-diphosphate:isopentenyl-diphosphate, EC 2.5.1.1
   Isopentenyldiphosphate + DMAPP -> PPi + H+ + Geranyldiphosphate  (cytosol)

7. Geranyl-diphosphate:isopentenyl-diphosphate geranyltrans-transferase, EC 2.5.1.10
   Geranyldiphosphate + Isopentenyldiphosphate -> PPi + H+ + Farnesyldiphosphate  (cytosol)
   Genes: WP_236683183.1

8. (2E,6E)-farnesyl-diphosphate:isopentenyl-diphosphate farnesyltranstransferase (adding 4 isopentenyl units), EC 2.5.1.30
   4 Isopentenyldiphosphate + Farnesyldiphosphate -> 4 PPi + 4 H+ + all-trans-Heptaprenyl diphosphate  (cytosol)
   Genes: EL167_RS06860 [WP_047131052.1] or EL167_RS06870 [WP_047131054.1]

9. (2E,6E)-farnesyl-diphosphate:isopentenyl-diphosphate cistransferase (adding 8 isopentenyl units), EC 2.5.1.31
   7 Isopentenyldiphosphate + trans,trans,cis-Geranylgeranyl diphosphate -> 7 PPi + 7 H+ + Bactoprenyl diphosphate  (cytosol)

10. isopentenyl phosphate kinase, EC 2.7.4.-, 2.7.4.26
   ATP + H+ + Isopentenyl phosphate -> ADP + Isopentenyldiphosphate  (cytosol)